AGORA2 Enterobacter cloacae subsp cloacae 08XA1: Thiamine metabolism
Organism: Enterobacter cloacae subsp cloacae 08XA1
15 reactions and 22 genes.

- 5-amino-1-(5-phospho-D-ribosyl)imidazole + Water -> 4-Amino-5-hydroxymethyl-2-methylpyrimidine + glycolaldehyde + 0.5 O2 + hydrogenphosphate in the cytosol. 4-amino-5-hydroxymethyl-2-methylpyrimidine synthetase, encoded by A965_RS0115895.
- 4-Amino-5-hydroxymethyl-2-methylpyrimidine + ATP -> 4-Amino-2-methyl-5-phosphomethylpyrimidine + ADP + proton in the cytosol. hydroxymethylpyrimidine kinase (ATP) (EC 2.7.1.49), encoded by A965_RS0109055.
- 4-Amino-2-methyl-5-phosphomethylpyrimidine + ATP -> 2-Methyl-4-amino-5-hydroxymethylpyrimidine diphosphate + ADP in the cytosol. phosphomethylpyrimidine kinase (EC 2.7.4.7), encoded by 1203195.3.1748_18.peg.
- 2-Methyl-4-amino-5-hydroxymethylpyrimidine diphosphate + 4-Methyl-5-(2-phosphoethyl)-thiazole + proton -> Diphosphate + Thiamin monophosphate in the cytosol. thiamine-phosphate diphosphorylase (EC 2.5.1.3), encoded by A965_RS0115900.
- Water + Thiamin monophosphate -> hydrogenphosphate + Thiamin in the cytosol. Thiamin Phosphatase (EC 3.1.3.1, 3.1.3.100, 3.1.3.2), encoded by WP_017384420.1.
- ATP + Thiamin -> ADP + proton + Thiamin monophosphate in the cytosol. thiamine kinase (EC 2.7.1.89), encoded by WP_017384718.1 or A965_RS0121310.
- ATP + Thiamin monophosphate -> ADP + Thiamine diphosphate in the cytosol. thiamine-phosphate kinase (EC 2.7.4.16), encoded by A965_RS0107575 or WP_017383170.1.
- 2-Methyl-4-amino-5-hydroxymethylpyrimidine diphosphate + 4-Methyl-5-[2-(phosphonooxy)ethyl]-1,3-thiazole-2-carboxylate + 2 proton <-> Carbon dioxide + Diphosphate + Thiamin monophosphate in the cytosol. Thiamine-phosphate diphosphorylase, encoded by 1203195.3.3080_5.peg.
- Water + Thiamin -> 4-Amino-5-hydroxymethyl-2-methylpyrimidine + 4-Methyl-5-(2-hydroxyethyl)-thiazole + proton in the cytosol. thiaminase (EC 3.5.99.2), encoded by A965_RS0107610 or A965_RS0101590 or WP_003858663.1.
- 4-Methyl-5-(2-hydroxyethyl)-thiazole + ATP -> 4-Methyl-5-(2-phosphoethyl)-thiazole + ADP + proton in the cytosol. hydroxyethylthiazole kinase (EC 2.7.1.50), encoded by WP_017383357.1 or A965_RS0109060.
- 5-amino-1-(5-phospho-D-ribosyl)imidazole + Water + Nicotinamide adenine dinucleotide -> 4-Amino-2-methyl-5-phosphomethylpyrimidine + 2 Formate + 3 proton + Nicotinamide adenine dinucleotide - reduced in the cytosol. 4-amino-2-methyl-5-phosphomethylpyrimidine synthetase, no gene assigned.
- 5-amino-1-(5-phospho-D-ribosyl)imidazole + S-Adenosyl-L-methionine -> 4-Amino-2-methyl-5-phosphomethylpyrimidine + carbon monoxide + 5-Deoxyadenosine + Formate + 2 proton + L-methionine in the cytosol. 4-amino-2-methyl-5-phosphomethylpyrimidine synthetase, encoded by 1203195.3.3079_16.peg.
- Adenylyl-[ThiS protein] + S-sulfanylcysteine-[IscS protein] + Nicotinamide adenine dinucleotide phosphate - reduced <-> AMP + HS-[IscS protein] + Nicotinamide adenine dinucleotide phosphate + Thiocarboxy-[ThiS protein] in the cytosol. tRNA uracil 4-sulfurtransferase, encoded by 1203195.3.1461_20.peg.
- 1-deoxy-D-xylulose 5-phosphate + Iminoglycine + Thiocarboxy-[ThiS protein] <-> 2-[(2R,5Z)-2-Carboxy-4-methylthiazol-5(2H)-ylidene]ethyl phosphate + 2 Water + proton + [ThiS protein] in the cytosol. Thiazole synthase, encoded by 1203195.3.3083.peg.
- ATP + L-cysteine + 1-deoxy-D-xylulose 5-phosphate + L-tyrosine -> 4-Hydroxy-benzyl alcohol + 4-Methyl-5-(2-phosphoethyl)-thiazole + L-alanine + AMP + Carbon dioxide + Water + proton + Diphosphate in the cytosol. thiazole phosphate synthesis, encoded by unknown genes and A965_RS0115905 and A965_RS0115915 and unknown gene and (WP_015569971.1 or A965_RS0115910).